Histidine metabolism in an organism or community that the file does not name
Subsystem of GCF_964241105.1 (pascalaldo/bigg_models_data), a genome-scale metabolic model of an organism or community that the file does not name. It holds 10 reactions and 13 genes.
The model file names no subsystems; reactions are grouped by the subsystem or pathway that their identifiers have in BiGG, VMH, KEGG or MetaCyc, so a group may be only a fragment of its pathway.

1. Phosphoribosylpyrophosphate synthetase, EC 2.7.6.1
   ATP + Alpha-D-Ribose 5-phosphate <=> AMP + H+ + 5-Phospho-alpha-D-ribose 1-diphosphate  (cytosol)
   Genes: CLOINNGCF_964241105_09885

2. ATP phosphoribosyltransferase, EC 2.4.2.17
   ATP + 5-Phospho-alpha-D-ribose 1-diphosphate => Diphosphate + 1-(5-Phosphoribosyl)-ATP  (cytosol)
   Genes: CLOINNGCF_964241105_10525

3. Phosphoribosyl-ATP pyrophosphatase, EC 3.6.1.31
   H2O + 1-(5-Phosphoribosyl)-ATP => H+ + Diphosphate + 1-(5-Phosphoribosyl)-AMP  (cytosol)
   Genes: CLOINNGCF_964241105_10485

4. Phosphoribosyl-AMP cyclohydrolase, EC 3.5.4.19
   H2O + 1-(5-Phosphoribosyl)-AMP => 1-(5-Phosphoribosyl)-5-[(5-phosphoribosylamino)methylideneamino]imidazole-4-carboxamide  (cytosol)
   Genes: CLOINNGCF_964241105_10485 or CLOINNGCF_964241105_10490

5. 1-(5-phosphoribosyl)-5-[(5-phosphoribosylamino)methylideneamino)imidazole-4-carboxamide isomerase, EC 5.3.1.16
   1-(5-Phosphoribosyl)-5-[(5-phosphoribosylamino)methylideneamino]imidazole-4-carboxamide <=> 5-[(5-phospho-1-deoxyribulos-1-ylamino)methylideneamino]-1-(5-phosphoribosyl)imidazole-4-carboxamide  (cytosol)
   Genes: CLOINNGCF_964241105_10500

6. Imidazole-glycerol-3-phosphate synthase, EC 2.4.2.-, 4.1.3.-
   L-Glutamine + 5-[(5-phospho-1-deoxyribulos-1-ylamino)methylideneamino]-1-(5-phosphoribosyl)imidazole-4-carboxamide => 5-Amino-1-(5-Phospho-D-ribosyl)imidazole-4-carboxamide + D-erythro-1-(Imidazol-4-yl)glycerol 3-phosphate + L-Glutamate + H+  (cytosol)
   Genes: CLOINNGCF_964241105_10495 or (CLOINNGCF_964241105_10495 and CLOINNGCF_964241105_10505)

7. Imidazoleglycerol-phosphate dehydratase, EC 4.2.1.19
   D-erythro-1-(Imidazol-4-yl)glycerol 3-phosphate => H2O + 3-(Imidazol-4-yl)-2-oxopropyl phosphate  (cytosol)
   Genes: CLOINNGCF_964241105_10510

8. Histidinol-phosphate transaminase, EC 2.6.1.9
   L-Glutamate + 3-(Imidazol-4-yl)-2-oxopropyl phosphate => 2-Oxoglutarate + L-Histidinol phosphate  (cytosol)
   Genes: CLOINNGCF_964241105_10515

9. Histidinol-phosphatase, EC 3.1.3.15
   H2O + L-Histidinol phosphate => L-Histidinol + Phosphate  (cytosol)
   Genes: CLOINNGCF_964241105_05220 or CLOINNGCF_964241105_09150 or CLOINNGCF_964241105_10510 or CLOINNGCF_964241105_14870

10. Histidinol dehydrogenase, EC 1.1.1.23
   H2O + L-Histidinol + 2 Nicotinamide adenine dinucleotide => 3 H+ + L-Histidine + 2 Nicotinamide adenine dinucleotide - reduced  (cytosol)
   Genes: CLOINNGCF_964241105_10520

Genes: CLOINNGCF_964241105_10525, CLOINNGCF_964241105_10520, CLOINNGCF_964241105_05220, CLOINNGCF_964241105_09150, CLOINNGCF_964241105_10510, CLOINNGCF_964241105_14870, CLOINNGCF_964241105_10515, CLOINNGCF_964241105_10495, CLOINNGCF_964241105_10505, CLOINNGCF_964241105_10485, CLOINNGCF_964241105_10490, CLOINNGCF_964241105_10500, CLOINNGCF_964241105_09885